One subsystem of AGORA2 Staphylococcus aureus subsp aureus CIGC345D, a genome-scale metabolic model of Staphylococcus aureus subsp aureus CIGC345D, version 2.01: 14 reactions and 13 genes.

1. 3,4-Dihydroxy-2-butanone-4-phosphate synthase, EC 4.1.99.12
   D-ribulose 5-phosphate(2-) → 3,4-dihydroxy-2-butanone 4-phosphate + Formate + H+  (cytosol)
   Genes: 931457.3.2186_6.peg

2. riboflavin synthase, EC 2.5.1.9
   4-(1-D-Ribitylamino)-5-aminouracil + 3,4-dihydroxy-2-butanone 4-phosphate → 6,7-Dimethyl-8-(1-D-ribityl)lumazine + 2 H2O + phosphate  (cytosol)
   Genes: 931457.3.2185_8.peg

3. riboflavin synthase, EC 2.5.1.9
   2 6,7-Dimethyl-8-(1-D-ribityl)lumazine → 4-(1-D-Ribitylamino)-5-aminouracil + Riboflavin  (cytosol)
   Genes: 931457.3.2187_10.peg

4. Riboflavin Kinase, EC 2.7.1.26
   ATP + Riboflavin → ADP + FMN + H+  (cytosol)
   Genes: 931457.3.1688_19_17.peg

5. FMN Adenylyltransferase, EC 2.7.7.2
   ATP + FMN + H+ → FAD + Diphosphate  (cytosol)
   Genes: 931457.3.1688_19_17.peg

6. FMN reductase, EC 1.5.1.29
   FMN + H+ + NADH → Reduced FMN + NAD+  (cytosol)
   Genes: DH57_RS07775

7. diaminohydroxyphosphoribosylaminopryrimidine deaminase (25drapp), EC 3.5.4.26
   2,5-Diamino-6-(ribosylamino)-4-(3H)-pyrimidinone 5-phosphate + H2O + H+ → 5-Amino-6-(5-phosphoribosylamino)uracil + Ammonium  (cytosol)
   Genes: 931457.3.2188_2_5.peg

8. 5-amino-6-(5-phosphoribosylamino)uracil reductase, EC 1.1.1.193
   5-Amino-6-(5-phosphoribosylamino)uracil + H+ + NADPH → 5-Amino-6-(5-phosphoribitylamino)uracil + NADP+  (cytosol)
   Genes: 931457.3.2188_2_5.peg

9. pyrimidine phosphatase, EC 3.1.3.-
   5-Amino-6-(5-phosphoribitylamino)uracil + H2O → 4-(1-D-Ribitylamino)-5-aminouracil + phosphate  (cytosol)
   Genes: 931457.3.1385.peg

10. Ferroxidase, EC 1.16.3.1
   4 Fe2+ + 4 H+ + O2 → 4 Fe3+ + 2 H2O  (cytosol)
   Genes: DH57_RS16795

11. GTP cyclohydrolase II, EC 3.5.4.25
   GTP + 3 H2O → 2,5-Diamino-6-hydroxy-4-(5-phosphoribosylamino)-pyrimidine + Formate + 2 H+ + Diphosphate  (cytosol)
   Genes: 931457.3.2186_6.peg

12. diaminohydroxyphosphoribosylaminopyrimidine deaminase, EC 3.5.4.26
   2,5-Diamino-6-hydroxy-4-(5-phosphoribosylamino)-pyrimidine + H2O + H+ → 5-Amino-6-(5-phosphoribosylamino)uracil + Ammonium  (cytosol)
   Genes: DH57_RS14875 and DH57_RS14875

13. GTP diphosphokinase, EC 2.7.6.5
   ATP + GTP → AMP + Guanosine 3-diphosphate 5-triphosphate + H+  (cytosol)
   Genes: DH57_RS14240 or (DH57_RS10345 or DH57_RS11170)

14. 5-Nucleotidase (dTMP), EC 3.1.3.35, 3.1.3.5, 3.1.3.89
   H2O + NMN → phosphate + N-Ribosylnicotinamide  (cytosol)
   Genes: DH57_RS09215

Genes: 931457.3.2188_2_5.peg, 931457.3.2186_6.peg, DH57_RS14875, DH57_RS16795, 931457.3.1688_19_17.peg, DH57_RS07775, DH57_RS14240, DH57_RS10345, DH57_RS11170, DH57_RS09215, 931457.3.1385.peg, 931457.3.2185_8.peg, 931457.3.2187_10.peg

Subsystem: Vitamin B2 metabolism